Nucleotide metabolism - Pseudomonas sp. NS1(2017)
KEGG pathway psns01232
Organism: Pseudomonas sp. NS1(2017) (Prokaryotes > Bacteria > other Gammaproteobacteria > Pseudomonas)
The steps and any description are KEGG's general ones. This genome's genes are matched to them by orthology.
Only part of this genome's gene assignments is listed here.
Class: Pathway map

Guanine ribonucleotide biosynthesis, IMP => GDP,GTP (module M00050, complete in this genome)
1. IMP => Xanthosine 5'-phosphate. IMP + NAD+ + H2O <=> Xanthosine 5'-phosphate + NADH + H+ (R01130, EC 1.1.1.205). Catalysed by IMP dehydrogenase: CI807_00265.
2. Xanthosine 5'-phosphate => GMP. ATP + Xanthosine 5'-phosphate + Ammonia <=> AMP + Diphosphate + GMP (R01230, EC 6.3.5.2). Catalysed by GMP synthase (glutamine-hydrolysing): CI807_00260. Alternatively: ATP + Xanthosine 5'-phosphate + L-Glutamine + H2O <=> AMP + Diphosphate + GMP + L-Glutamate (R01231, EC 6.3.5.2). Catalysed by GMP synthase (glutamine-hydrolysing): CI807_00260.
3. GMP <=> GDP. ATP + GMP <=> ADP + GDP (R00332, EC 2.7.4.8). Catalysed by guanylate kinase: CI807_05680.
4. GDP <=> GTP. ATP + GDP <=> ADP + GTP (R00330, EC 2.7.4.6). Catalysed by nucleoside-diphosphate kinase: CI807_00355.

Pyrimidine ribonucleotide biosynthesis, UMP => UDP/UTP,CDP/CTP (module M00052, complete in this genome)
1. UMP <=> UDP. ATP + UMP <=> ADP + UDP (R00158, EC 2.7.4.22). Catalysed by uridylate kinase: CI807_13235.
2. UDP <=> UTP. ATP + UDP <=> ADP + UTP (R00156, EC 2.7.4.6). Catalysed by nucleoside-diphosphate kinase: CI807_00355.
3. UTP => CTP. ATP + UTP + Ammonia <=> ADP + Orthophosphate + CTP (R00571, EC 6.3.4.2). Catalysed by CTP synthase: pyrG (CI807_13315). Alternatively: ATP + UTP + L-Glutamine + H2O <=> ADP + Orthophosphate + CTP + L-Glutamate (R00573, EC 6.3.4.2). Catalysed by CTP synthase: pyrG.
4. CTP <=> CDP. ATP + CDP <=> ADP + CTP (R00570, EC 2.7.4.6). Catalysed by nucleoside-diphosphate kinase: CI807_00355.

Adenine ribonucleotide degradation, AMP => Urate (module M00958, complete in this genome)
1. AMP => IMP. Reaction R00181.
2. IMP => Inosine. IMP + H2O <=> Inosine + Orthophosphate (R01126, EC 3.1.3.5, 3.1.3.-). Catalysed by 5'-nucleotidase: CI807_15595; 5'/3'-nucleotidase: CI807_13365; GMP/IMP 5'-nucleotidase: CI807_07910.
3. From the substrate of step 1: AMP => Adenosine. AMP + H2O <=> Adenosine + Orthophosphate (R00183, EC 3.1.3.5). Catalysed by 5'-nucleotidase: CI807_15595; 5'/3'-nucleotidase: CI807_13365.
4. Adenosine => Inosine. Adenosine + H2O <=> Inosine + Ammonia (R01560, EC 3.5.4.4). Catalysed by purine-nucleoside/S-methyl-5'-thioadenosine phosphorylase / adenosine deaminase: CI807_10315, CI807_10725.
5. Inosine <=> Hypoxanthine. Inosine + Orthophosphate <=> Hypoxanthine + alpha-D-Ribose 1-phosphate (R01863, EC 2.4.2.1). Catalysed by purine-nucleoside/S-methyl-5'-thioadenosine phosphorylase / adenosine deaminase: CI807_10315, CI807_10725; purine/pyrimidine-nucleoside phosphorylase: CI807_28095.
6. Hypoxanthine => Xanthine. Hypoxanthine + NAD+ + H2O <=> Xanthine + NADH + H+ (R01768, EC 1.17.1.4). Catalysed by xanthine dehydrogenase YagR molybdenum-binding subunit: CI807_02165; xanthine dehydrogenase YagS FAD-binding subunit: CI807_02170; xanthine dehydrogenase small subunit: xdhA (CI807_29170); xanthine dehydrogenase large subunit: xdhB (CI807_29175).
7. Xanthine => Urate. Xanthine + NAD+ + H2O <=> Urate + NADH + H+ (R02103, EC 1.17.1.4). Catalysed by xanthine dehydrogenase YagR molybdenum-binding subunit: CI807_02165; xanthine dehydrogenase YagS FAD-binding subunit: CI807_02170; xanthine dehydrogenase small subunit: xdhA; xanthine dehydrogenase large subunit: xdhB.

Adenine ribonucleotide biosynthesis, IMP => ADP,ATP (module M00049, complete in this genome)
1. IMP => N6-(1,2-Dicarboxyethyl)-AMP. GTP + IMP + L-Aspartate <=> GDP + Orthophosphate + N6-(1,2-Dicarboxyethyl)-AMP (R01135, EC 6.3.4.4). Catalysed by adenylosuccinate synthase: CI807_09330.
2. N6-(1,2-Dicarboxyethyl)-AMP => AMP. N6-(1,2-Dicarboxyethyl)-AMP <=> Fumarate + AMP (R01083, EC 4.3.2.2). Catalysed by adenylosuccinate lyase: CI807_18180.
3. AMP <=> ADP. ATP + AMP <=> 2 ADP (R00127, EC 2.7.4.3). Catalysed by adenylate kinase: CI807_13070.
4. ADP <=> ATP. ATP + NDP <=> ADP + Nucleoside triphosphate (R00331, EC 2.7.4.6). Catalysed by nucleoside-diphosphate kinase: CI807_00355.

Guanine ribonucleotide degradation, GMP => Urate (module M00959, complete in this genome)
1. GMP => Guanosine. GMP + H2O <=> Guanosine + Orthophosphate (R01227, EC 3.1.3.5, 3.1.3.-). Catalysed by 5'-nucleotidase: CI807_15595; 5'/3'-nucleotidase: CI807_13365; GMP/IMP 5'-nucleotidase: CI807_07910.
2. Guanosine <=> Guanine. Guanosine + Orthophosphate <=> Guanine + alpha-D-Ribose 1-phosphate (R02147, EC 2.4.2.1). Catalysed by purine-nucleoside/S-methyl-5'-thioadenosine phosphorylase / adenosine deaminase: CI807_10315, CI807_10725; purine/pyrimidine-nucleoside phosphorylase: CI807_28095.
3. Guanine => Xanthine. Guanine + H2O <=> Xanthine + Ammonia (R01676, EC 3.5.4.3). Catalysed by guanine deaminase: CI807_07595, guaD (CI807_29185).
4. Xanthine => Urate. Reaction R02103 (CI807_02165, CI807_02170, xdhA, xdhB), as in step 7 of module M00958.

Deoxyribonucleotide biosynthesis, ADP/GDP/CDP/UDP => dATP/dGTP/dCTP/dUTP (module M00053, partly present)
1. ADP => dADP. dADP + Thioredoxin disulfide + H2O <=> Thioredoxin + ADP (R02017, EC 1.17.4.1). Catalysed by ribonucleoside-diphosphate reductase alpha chain: CI807_29835.
2. dADP <=> dATP. ATP + dADP <=> ADP + dATP (R01137, EC 2.7.4.6). Catalysed by nucleoside-diphosphate kinase: CI807_00355.
3. New starting compound: GDP => dGDP. dGDP + Thioredoxin disulfide + H2O <=> GDP + Thioredoxin (R02019, EC 1.17.4.1). Catalysed by ribonucleoside-diphosphate reductase alpha chain: CI807_29835.
4. dGDP <=> dGTP. ATP + dGDP <=> ADP + dGTP (R01857, EC 2.7.4.6). Catalysed by nucleoside-diphosphate kinase: CI807_00355.
5. New starting compound: CDP => dCDP. dCDP + Thioredoxin disulfide + H2O <=> Thioredoxin + CDP (R02024, EC 1.17.4.1). Catalysed by ribonucleoside-diphosphate reductase alpha chain: CI807_29835.
6. dCDP <=> dCTP. ATP + dCDP <=> ADP + dCTP (R02326, EC 2.7.4.6). Catalysed by nucleoside-diphosphate kinase: CI807_00355.
7. New starting compound: UDP <=> dUDP. dUDP + Thioredoxin disulfide + H2O <=> Thioredoxin + UDP (R02018, EC 1.17.4.1). Catalysed by ribonucleoside-diphosphate reductase alpha chain: CI807_29835.
8. dUDP <=> dUTP. ATP + dUDP <=> ADP + dUTP (R02331, EC 2.7.4.6). Catalysed by nucleoside-diphosphate kinase: CI807_00355.

Pyrimidine deoxyribonucleotide biosynthesis, UDP => dTTP (module M00938, partly present)
1. UDP <=> dUDP. Reaction R02018 (CI807_29835), as in step 7 of module M00053.
2. dUDP <=> dUTP. Reaction R02331 (CI807_00355), as in step 8 of module M00053.
3. dUTP => dUMP. dUTP + H2O <=> dUMP + Diphosphate (R02100, EC 3.6.1.23). Catalysed by dUTP diphosphatase: CI807_05635.
4. dUMP => dTMP. dUMP + 5,10-Methylenetetrahydrofolate <=> Dihydrofolate + dTMP (R02101, EC 2.1.1.45). Catalysed by thymidylate synthase: CI807_04775.
5. dTMP => dTDP. ATP + dTMP <=> ADP + dTDP (R02094, EC 2.7.4.9). Catalysed by dTMP kinase: CI807_29710.
6. dTDP <=> dTTP. ATP + dTDP <=> ADP + dTTP (R02093, EC 2.7.4.6). Catalysed by nucleoside-diphosphate kinase: CI807_00355.

Further reactions
* AMP => Adenine. AMP + H2O <=> Adenine + D-Ribose 5-phosphate (R00182, EC 3.2.2.4). Catalysed by AMP nucleosidase: amn (CI807_02400); pyrimidine/purine-5'-nucleotide nucleosidase: CI807_15140.
* Adenine <=> AMP. AMP + Diphosphate <=> Adenine + 5-Phospho-alpha-D-ribose 1-diphosphate (R00190, EC 2.4.2.7). Catalysed by adenine phosphoribosyltransferase: CI807_29070.
* Adenine => Hypoxanthine. Adenine + H2O <=> Hypoxanthine + Ammonia (R01244, EC 3.5.4.2). Catalysed by adenine deaminase: CI807_10050.
* Hypoxanthine => IMP. IMP + Diphosphate <=> Hypoxanthine + 5-Phospho-alpha-D-ribose 1-diphosphate (R01132, EC 2.4.2.8). Catalysed by hypoxanthine phosphoribosyltransferase: CI807_11405.
* dGTP => Deoxyguanosine. dGTP + H2O <=> Deoxyguanosine + Triphosphate (R01856, EC 3.1.5.1). Catalysed by dGTPase: CI807_15755.
* dGMP => Deoxyguanosine. dGMP + H2O <=> Deoxyguanosine + Orthophosphate (R01968, EC 3.1.3.5, 3.1.3.89). Catalysed by 5'-nucleotidase: CI807_15595; 5'/3'-nucleotidase: CI807_13365; 5'-nucleotidase: CI807_14825.
* Guanine => GMP. GMP + Diphosphate <=> Guanine + 5-Phospho-alpha-D-ribose 1-diphosphate (R01229, EC 2.4.2.22, 2.4.2.8). Catalysed by hypoxanthine phosphoribosyltransferase: CI807_11405; xanthine phosphoribosyltransferase: CI807_05525.
* dGMP <=> dGDP. ATP + dGMP <=> ADP + dGDP (R02090, EC 2.7.4.8). Catalysed by guanylate kinase: CI807_05680.
* CMP => Cytosine. CMP + H2O <=> Cytosine + D-Ribose 5-phosphate (R00510, EC 3.2.2.10). Catalysed by pyrimidine/purine-5'-nucleotide nucleosidase: CI807_15140.
* Cytosine => Uracil. Cytosine + H2O <=> Uracil + Ammonia (R00974, EC 3.5.4.1). Catalysed by cytosine/creatinine deaminase: CI807_17080.
* Uracil => UMP. UMP + Diphosphate <=> Uracil + 5-Phospho-alpha-D-ribose 1-diphosphate (R00966, EC 2.4.2.9). Catalysed by uracil phosphoribosyltransferase: CI807_11400; pyrimidine operon attenuation protein / uracil phosphoribosyltransferase: CI807_04465.
* UMP => Uridine. UMP + H2O <=> Uridine + Orthophosphate (R00963, EC 3.1.3.5). Catalysed by 5'-nucleotidase: CI807_15595; 5'/3'-nucleotidase: CI807_13365.
* UMP => Uracil. UMP + H2O <=> Uracil + D-Ribose 5-phosphate (R12955, EC 3.2.2.10). Catalysed by pyrimidine/purine-5'-nucleotide nucleosidase: CI807_15140.
* Uridine <=> Uracil. Uridine + Orthophosphate <=> Uracil + alpha-D-Ribose 1-phosphate (R01876, EC 2.4.2.2). Catalysed by purine/pyrimidine-nucleoside phosphorylase: CI807_28095.
* CMP => Cytidine. CMP + H2O <=> Cytidine + Orthophosphate (R00511, EC 3.1.3.5). Catalysed by 5'-nucleotidase: CI807_15595; 5'/3'-nucleotidase: CI807_13365.
* CMP <=> CDP. ATP + CMP <=> ADP + CDP (R00512, EC 2.7.4.25). Catalysed by CMP/dCMP kinase: CI807_15285.
* Cytidine <=> Cytosine. Cytidine + Orthophosphate <=> Cytosine + alpha-D-Ribose 1-phosphate (R02296, EC 2.4.2.2). Catalysed by purine/pyrimidine-nucleoside phosphorylase: CI807_28095.
* dCTP => dCMP. dCTP + H2O <=> dCMP + Diphosphate (R01668, EC 3.6.1.12). Catalysed by dCTP diphosphatase: CI807_01985.
* dUMP => dUDP. ATP + dUMP <=> ADP + dUDP (R02098, EC 2.7.4.9). Catalysed by dTMP kinase: CI807_29710.
* dUMP => Deoxyuridine. dUMP + H2O <=> Deoxyuridine + Orthophosphate (R02102, EC 3.1.3.5, 3.1.3.89). Catalysed by 5'-nucleotidase: CI807_15595; 5'/3'-nucleotidase: CI807_13365; 5'-nucleotidase: CI807_14825.
* dCMP => Deoxycytidine. dCMP + H2O <=> Deoxycytidine + Orthophosphate (R01664, EC 3.1.3.5, 3.1.3.89). Catalysed by 5'-nucleotidase: CI807_15595; 5'/3'-nucleotidase: CI807_13365; 5'-nucleotidase: CI807_14825.
* dCMP <=> dCDP. ATP + dCMP <=> ADP + dCDP (R01665, EC 2.7.4.25). Catalysed by CMP/dCMP kinase: CI807_15285.
* dCTP => dUTP. dCTP + H2O <=> dUTP + Ammonia (R02325, EC 3.5.4.13). Catalysed by dCTP deaminase: CI807_13390.
* dTMP => Thymidine. dTMP + H2O <=> Thymidine + Orthophosphate (R01569, EC 3.1.3.5, 3.1.3.89). Catalysed by 5'-nucleotidase: CI807_15595; 5'/3'-nucleotidase: CI807_13365; 5'-nucleotidase: CI807_14825.
* dTMP => Thymine. dTMP + H2O <=> Thymine + 2-Deoxy-D-ribose 1-phosphate (R12956, EC 3.2.2.10). Catalysed by pyrimidine/purine-5'-nucleotide nucleosidase: CI807_15140.
* Thymidine <=> Thymine. Thymidine + Orthophosphate <=> Thymine + 2-Deoxy-D-ribose 1-phosphate (R01570, EC 2.4.2.2). Catalysed by purine/pyrimidine-nucleoside phosphorylase: CI807_28095.
* dTTP => dTMP. dTTP + H2O <=> dTMP + Diphosphate (R11323, EC 3.6.1.9). Catalysed by nucleoside triphosphate diphosphatase: CI807_28625.
* Inosine => Hypoxanthine. Inosine + H2O <=> Hypoxanthine + D-Ribose (R01770, EC 3.2.2.1). Catalysed by purine nucleosidase: CI807_21095.
* Adenosine => Adenine. Adenosine + H2O <=> Adenine + D-Ribose (R01245, EC 3.2.2.1). Catalysed by purine nucleosidase: CI807_21095.
* Adenosine <=> Adenine. Adenosine + Orthophosphate <=> Adenine + alpha-D-Ribose 1-phosphate (R01561, EC 2.4.2.1). Catalysed by purine-nucleoside/S-methyl-5'-thioadenosine phosphorylase / adenosine deaminase: CI807_10315, CI807_10725; purine/pyrimidine-nucleoside phosphorylase: CI807_28095.
* Xanthine => Xanthosine 5'-phosphate. Xanthosine 5'-phosphate + Diphosphate <=> Xanthine + 5-Phospho-alpha-D-ribose 1-diphosphate (R02142, EC 2.4.2.22, 2.4.2.8). Catalysed by hypoxanthine phosphoribosyltransferase: CI807_11405; xanthine phosphoribosyltransferase: CI807_05525.
* Xanthosine 5'-phosphate => Xanthosine. Xanthosine 5'-phosphate + H2O <=> Xanthosine + Orthophosphate (R02719, EC 3.1.3.5). Catalysed by 5'-nucleotidase: CI807_15595; 5'/3'-nucleotidase: CI807_13365.
* Xanthosine => Xanthine. Xanthosine + H2O <=> Xanthine + D-Ribose (R02143, EC 3.2.2.1). Catalysed by purine nucleosidase: CI807_21095.
* Xanthosine <=> Xanthine. Xanthosine + Orthophosphate <=> Xanthine + alpha-D-Ribose 1-phosphate (R02297, EC 2.4.2.1). Catalysed by purine/pyrimidine-nucleoside phosphorylase: CI807_28095.
* ATP => AMP. ATP + H2O <=> AMP + Diphosphate (R00087, EC 3.6.1.9). Catalysed by nucleoside triphosphate diphosphatase: CI807_28625.
* GTP => GMP. GTP + H2O <=> GMP + Diphosphate (R00426, EC 3.6.1.9). Catalysed by nucleoside triphosphate diphosphatase: CI807_28625.
* UTP => UMP. UTP + H2O <=> UMP + Diphosphate (R00662, EC 3.6.1.9). Catalysed by nucleoside triphosphate diphosphatase: CI807_28625.
* CTP => CMP. CTP + H2O <=> CMP + Diphosphate (R00515, EC 3.6.1.9). Catalysed by nucleoside triphosphate diphosphatase: CI807_28625.
* Guanosine => Guanine. Guanosine + H2O <=> Guanine + D-Ribose (R01677, EC 3.2.2.1). Catalysed by purine nucleosidase: CI807_21095.
* XTP => Xanthosine 5'-phosphate. XTP + H2O <=> Xanthosine 5'-phosphate + Diphosphate (R02720, EC 3.6.1.66). Catalysed by XTP/dITP diphosphohydrolase: rdgB (CI807_04525).
* dIDP <=> dITP. ATP + dIDP <=> ADP + dITP (R03530, EC 2.7.4.6). Catalysed by nucleoside-diphosphate kinase: CI807_00355.
* dITP => 2'-Deoxyinosine 5'-phosphate. dITP + H2O <=> 2'-Deoxyinosine 5'-phosphate + Diphosphate (R03531, EC 3.6.1.66). Catalysed by XTP/dITP diphosphohydrolase: rdgB.
* 2'-Deoxyinosine 5'-phosphate => Deoxyinosine. 2'-Deoxyinosine 5'-phosphate + H2O <=> Deoxyinosine + Orthophosphate (R12958, EC 3.1.3.5, 3.1.3.89). Catalysed by 5'-nucleotidase: CI807_15595; 5'/3'-nucleotidase: CI807_13365; 5'-nucleotidase: CI807_14825.
* IDP <=> ITP. ATP + IDP <=> ADP + ITP (R00722, EC 2.7.4.6). Catalysed by nucleoside-diphosphate kinase: CI807_00355.
* dAMP <=> dADP. ATP + dAMP <=> ADP + dADP (R01547, EC 2.7.4.3). Catalysed by adenylate kinase: CI807_13070.
* dAMP => Deoxyadenosine. dAMP + H2O <=> Deoxyadenosine + Orthophosphate (R02088, EC 3.1.3.5, 3.1.3.89). Catalysed by 5'-nucleotidase: CI807_15595; 5'/3'-nucleotidase: CI807_13365; 5'-nucleotidase: CI807_14825.

Modules complete in this genome
* Adenine ribonucleotide biosynthesis, IMP => ADP,ATP (M00049)
* Guanine ribonucleotide biosynthesis, IMP => GDP,GTP (M00050)
* Pyrimidine ribonucleotide biosynthesis, UMP => UDP/UTP,CDP/CTP (M00052)
* Guanine ribonucleotide degradation, GMP => Urate (M00959)
* Adenine ribonucleotide degradation, AMP => Urate (M00958)
